AGORA2 Bacillus atrophaeus 1942: Xenobiotics metabolism
Organism: Bacillus atrophaeus 1942
37 reactions and 38 genes.

reaction | equation | compartment | EC | gene rule | PMID
alcophosphamide:NAD+ oxidoreductase | Aldophosphamide + H+ + NADH ⇌ Alcophosphamide + NAD+ | cytosol | - | BATR1942_RS07030 or WP_003326009.1 or WP_003327930.1 or WP_003327856.1 or WP_003327219.1 | -
benzene-1,4-dicarboxylate, NADH:oxygen oxidoreductase | 1,4-Benzenedicarboxylic acid + H+ + NADH + O2 → (3S,4R)-3,4-Dihydroxycyclohexa-1,5-diene-1,4-dicarboxylate + NAD+ | cytosol | - | WP_003326026.1 | -
4-Chlorobiphenyl Reductase | 4-Monochloro-biphenyl + H+ + NADPH + O2 → cis-2,3-Dihydro-2,3-dihydroxy-4-chlorobiphenyl + NADP+ | cytosol | - | ytvA [WP_003324980.1] | -
2-carboxybenzaldehyde dehydrogenase | H2O + NAD+ + o-Formylbenzoic acid ⇌ 2 H+ + NADH + Phthalate | cytosol | - | BATR1942_RS05975 or WP_003328886.1 | -
Cyclohexylamine:oxygen oxidoreductase (deaminating) | Cyclohexylamine + H2O + O2 → Cyclohexanone + Hydrogen peroxide + Ammonium | cytosol | - | BATR1942_RS11095 or WP_003325259.1 | -
Acetyl-CoA:chloramphenicol O3-acetyltransferase | Acetyl-CoA + Chloramphenicol ⇌ Chloramphenicol 3-acetate + CoA | cytosol | - | BATR1942_RS14510 | -
Cyanohydrin benzaldehyde-lyase | Cyanohydrin ⇌ hydrogen cyanide + Ketone | cytosol | - | WP_003325673.1 | -
cis-3-Chloro-2-propene-1-ol:NAD+ oxidoreductase | cis-3-Chloro-2-propene-1-ol + NAD+ ⇌ cis-3-Chloroallyl aldehyde + H+ + NADH | cytosol | - | WP_003327856.1 or WP_003327930.1 or WP_003326009.1 or BATR1942_RS07030 or WP_003327219.1 | -
Cyromazine hydrolase | Cyclopropylmelamine + H2O + H+ ⇌ N-Cyclopropylammeline + Ammonium | cytosol | - | BATR1942_RS10535 | -
N-Cyclopropylammeline Hydrolase | N-Cyclopropylammeline + H2O + H+ ⇌ N-Cyclopropylammelide + Ammonium | cytosol | - | BATR1942_RS10535 | -
N-Cyclopropylammelide Hydrolase | N-Cyclopropylammelide + H2O + H+ ⇌ Cyanuric acid + Cyclopropylamine | cytosol | - | BATR1942_RS10535 | -
Malonyl-CoA:3,4-dichloroaniline N-malonyltransferase | 3,4-Dichloroaniline + Malonyl-CoA ⇌ N-(3,4-Dichlorophenyl)-malonamate + CoA | cytosol | - | BATR1942_RS14625 | -
Dichloromethane chloride-lyase (chloride-hydrolysing) | Dichloromethane + H2O ⇌ 2 Hydrochloric Acid + formaldehyde | cytosol | - | BATR1942_RS03350 | -
formaldehyde:NAD+ oxidoreductase (mycothiol-formylating) | formaldehyde + Mycothiol + NAD+ ⇌ H+ + NADH + S-Formylmycothiol | cytosol | - | WP_003328886.1 or BATR1942_RS05975 | -
2,3-dihydroxybenzenesulfonate 2,3-dioxygenase | 2,3-Dihydroxybenzenesulfonate + H2O + O2 → 2-Hydroxymuconate + 3 H+ + Sulfite | cytosol | - | WP_004430549.1 | -
2-hydroxybiphenyl-2-sulfinate sulfohydrolase | H2O + 2-(2-Hydroxyphenyl)benzenesulfinate ⇌ 2-Hydroxybiphenyl + H+ + Sulfite | cytosol | - | BATR1942_RS19360 or WP_003328000.1 or WP_003327201.1 | -
5,6-dihydro-5-fluorouracil amidohydrolase | 5,6-Dihydro-5-fluorouracil + H2O ⇌ alpha-Fluoro-beta-ureidopropionic acid + H+ | cytosol | - | BATR1942_RS00545 or BATR1942_RS18970 or BATR1942_RS18785 | -
5-deoxy-5-fluorocytidine aminohydrolase | 5-Deoxy-5-fluorocytidine + H2O + H+ ⇌ 5-Deoxy-5-fluorouridine + Ammonium | cytosol | - | BATR1942_RS09910 | -
N-Formimino-L-aspartate iminohydrolase | H2O + N-Formimino-L-aspartate ⇌ N-Formyl-L-aspartate + Ammonium | cytosol | - | BATR1942_RS13585 | -
ATP:5-fluorodeoxyuridine 5-phosphotransferase | 5-Fluorodeoxyuridine + ATP ⇌ 5-Fluorodeoxyuridine monophosphate + ADP | cytosol | - | WP_003327644.1 or WP_003329009.1 | -
5-fluorouridine monophosphate:diphosphate phospho-alpha-D-ribosyl-transferase | 5-Fluorouracil + H+ + 5-Phospho-alpha-D-ribose 1-diphosphate ⇌ 5-Fluorouridine monophosphate + Diphosphate | cytosol | - | purF [WP_003328468.1] or BATR1942_RS00760 | -
4-Hydroxybenzoylformate carboxy-lyase | 4-Hydroxybenzoylformate + H+ ⇌ 4-Hydroxybenzaldehyde (iJN746) + CO2 | cytosol | - | BATR1942_RS17615 | -
Trichloroethanol:NAD+ Oxidoreductase | Chloral Hydrate + H+ + NADH → Trichloroethanol + H2O + NAD+ | cytosol | 1.1.1.1 | BATR1942_RS07030 or WP_003326009.1 or WP_003327856.1 or WP_003327930.1 or WP_003327219.1 | -
4-Hydroxymethylsalicylaldehyde: NAD+ Oxidoreductase | 2-Hydroxy-4-hydroxymethyl-benzaldehyde + H2O + NAD+ ⇌ 4-Hydroxymethylsalicylate + 2 H+ + NADH | cytosol | - | BATR1942_RS05975 or WP_003328886.1 | -
1-Hydroxy-2-naphthaldehyde: NAD+ Oxidoreductase | 1-Hydroxy-2-naphthaldehyde + H2O + NAD+ ⇌ 1-Hydroxy-2-naphthoate + 2 H+ + NADH | cytosol | - | BATR1942_RS05975 or WP_003328886.1 | -
4-hydroxy-5-phenyltetrahydro-1,3-oxazin-2-one:NAD+ oxidoreductase | 4-Hydroxy-5-phenyltetrahydro-1,3-oxazin-2-one + NAD+ ⇌ 5-Phenyl-1,3-oxazinane-2,4-dione + H+ + NADH | cytosol | - | BATR1942_RS07030 or WP_003326009.1 or WP_003327930.1 or WP_003327856.1 or WP_003327219.1 | -
ATP:5-methyldeoxycytidine-5-phosphate phosphotransferase | ATP + Deoxy-5-methylcytidylate ⇌ 5-Methyldeoxycytidine diphosphate + ADP | cytosol | - | pyrH [WP_003328912.1] | -
3-Methylsalicylaldehyde: NAD+ Oxidoreductase | H2O + 2-Hydroxy-3-methylbenzaldehyde + NAD+ ⇌ 3-Methylsalicylate + 2 H+ + NADH | cytosol | - | WP_003328886.1 or BATR1942_RS05975 | -
1-Naphthaldehyde: NAD+ Oxidoreductase | 1-Naphthaldehyde + H2O + NAD+ ⇌ alpha-Naphthoic acid + 2 H+ + NADH | cytosol | - | BATR1942_RS05975 or WP_003328886.1 | -
2-Naphthaldehyde: NAD+ Oxidoreductase | 2-Naphthaldehyde + H2O + NAD+ ⇌ beta-Naphthoic acid + 2 H+ + NADH | cytosol | - | WP_003328886.1 or BATR1942_RS05975 | -
Penicillin hydrolase | H2O + Penicillin ⇌ H+ + Penicilloic acid | cytosol | - | BATR1942_RS00545 or BATR1942_RS18970 or BATR1942_RS18785 | -
Penicillin G Hydrolase | H2O + Penicillin G → Benzylpenicilloic acid + H+ | cytosol | - | BATR1942_RS18785 or BATR1942_RS18970 or BATR1942_RS00545 | -
2-phenyl-1,3-propanediol monocarbamate:NAD+ oxidoreductase | 2-Phenyl-1,3-propanediol monocarbamate + NAD+ ⇌ 3-Carbamoyl-2-phenylpropionaldehyde + H+ + NADH | cytosol | - | WP_003327219.1 or WP_003327930.1 or WP_003327856.1 or WP_003326009.1 or BATR1942_RS07030 | -
ATP:streptomycin 6-phosphotransferase | ATP + Streptomycin ⇌ ADP + Streptomycin 6-phosphate | cytosol | - | BATR1942_RS17920 or BATR1942_RS09170 or BATR1942_RS17925 or WP_013390586.1 | -
trans-3-Chloro-2-propene-1-ol:NAD+ oxidoreductase | NAD+ + trans-3-Chloro-2-propene-1-ol ⇌ H+ + NADH + trans-3-Chloroallyl aldehyde | cytosol | - | BATR1942_RS07030 or WP_003326009.1 or WP_003327930.1 or WP_003327856.1 or WP_003327219.1 | -
6-thioinosine 5-monophosphate:NAD+ oxidoreductase | 6-Thioinosine 5-monophosphate + H2O + NAD+ ⇌ 6-Thioxanthine 5-monophosphate + H+ + NADH | cytosol | - | guaB [WP_010788758.1] | -
ATP:viomycin O-phosphotransferase | ATP + Viomycin ⇌ ADP + H+ + O-Phosphoviomycin | cytosol | - | BATR1942_RS10395 or AAHT65_RS10620 [WP_003328434.1] | -